A KEGG organism pathway
Organism: Pseudomonas berkeleyensis MSPm1
Genes are placed on KEGG's reference pathway by orthology. The organism may not use every step.
Only part of this genome's gene assignments is listed here.

## Reactions
* Pyruvate => (S)-2-Acetolactate. (S)-2-Acetolactate + CO2 <=> 2 Pyruvate (R00226, EC 2.2.1.6). Catalysed by acetolactate synthase I/III small subunit: ilvN (HS968_20700).
* 2-Oxobutanoate => (S)-2-Aceto-2-hydroxybutanoate. Pyruvate + 2-Oxobutanoate <=> (S)-2-Aceto-2-hydroxybutanoate + CO2 (R08648, EC 2.2.1.6). Catalysed by acetolactate synthase I/III small subunit: ilvN.
* (2S,4S)-4-Hydroxy-2,3,4,5-tetrahydrodipicolinate => 2,3,4,5-Tetrahydrodipicolinate. 2,3,4,5-Tetrahydrodipicolinate + NAD+ + H2O <=> (2S,4S)-4-Hydroxy-2,3,4,5-tetrahydrodipicolinate + NADH + H+ (R04198, EC 1.17.1.8). Catalysed by 4-hydroxy-tetrahydrodipicolinate reductase: dapB (HS968_05510).
* (2S,4S)-4-Hydroxy-2,3,4,5-tetrahydrodipicolinate => 2,3,4,5-Tetrahydrodipicolinate. 2,3,4,5-Tetrahydrodipicolinate + NADP+ + H2O <=> (2S,4S)-4-Hydroxy-2,3,4,5-tetrahydrodipicolinate + NADPH + H+ (R04199, EC 1.17.1.8). Catalysed by 4-hydroxy-tetrahydrodipicolinate reductase: dapB.
* LL-2,6-Diaminoheptanedioate <=> meso-2,6-Diaminoheptanedioate (R02735, EC 5.1.1.7). Catalysed by diaminopimelate epimerase: dapF (HS968_01615).
* 2,3,4,5-Tetrahydrodipicolinate => N-Succinyl-2-L-amino-6-oxoheptanedioate. Succinyl-CoA + 2,3,4,5-Tetrahydrodipicolinate + H2O <=> CoA + N-Succinyl-2-L-amino-6-oxoheptanedioate (R04365, EC 2.3.1.117). Catalysed by 2,3,4,5-tetrahydropyridine-2,6-dicarboxylate N-succinyltransferase: dapD (HS968_08650).
* L-Glutamate => N-Acetyl-L-glutamate. Acetyl-CoA + L-Glutamate <=> CoA + N-Acetyl-L-glutamate (R00259, EC 2.3.1.1). Catalysed by amino-acid N-acetyltransferase: argA (HS968_02085).
* N-Acetyl-L-glutamate => N-Acetyl-L-glutamate 5-phosphate. ATP + N-Acetyl-L-glutamate <=> ADP + N-Acetyl-L-glutamate 5-phosphate (R02649, EC 2.7.2.8). Catalysed by acetylglutamate kinase: argB (HS968_24705).
* L-Citrulline + L-Aspartate => N-(L-Arginino)succinate. ATP + L-Citrulline + L-Aspartate <=> AMP + Diphosphate + N-(L-Arginino)succinate (R01954, EC 6.3.4.5). Catalysed by argininosuccinate synthase: HS968_18705.
* 2-Dehydro-3-deoxy-D-arabino-heptonate 7-phosphate => 3-Dehydroquinate. 2-Dehydro-3-deoxy-D-arabino-heptonate 7-phosphate <=> 3-Dehydroquinate + Orthophosphate (R03083, EC 4.2.3.4). Catalysed by 3-dehydroquinate synthase: aroB (HS968_02935).
* Phosphoenolpyruvate => Pyruvate. ATP + Pyruvate <=> ADP + Phosphoenolpyruvate (R00200, EC 2.7.1.40). Catalysed by pyruvate kinase: pyk (HS968_08225), pyk (HS968_15865).
* O-Phospho-L-serine => L-Serine. O-Phospho-L-serine + H2O <=> L-Serine + Orthophosphate (R00582, EC 3.1.3.3). Catalysed by phosphoserine phosphatase: serB (HS968_03515).

Name of this pathway: Biosynthesis of amino acids - Pseudomonas berkeleyensis MSPm1
KEGG pathway pber01230
Class: Pathway map

## Modules complete in this genome
* Isoleucine biosynthesis, threonine => 2-oxobutanoate => isoleucine (M00570)
